Path2Models BMID000000142516: Galactose metabolism
Organism: Thermus thermophilus JL-18
20 reactions and 9 genes.
The model assigns no subsystems; reactions are grouped by the KEGG pathway of their KEGG reaction, so a group may be only a fragment of its pathway. Arrows are two-way because the pipeline did not curate directions.

reaction | equation | compartment | EC | gene rule | PMID
MNXR34277_i: alpha-D-Glucose 1-phosphate 1,6-phosphomutase | alpha-D-glucose 6-phosphate(2-) ⇌ alpha-D-glucose 1-phosphate(2-) | intracellular | 5.4.2.10, 5.4.2.2, 5.4.2.5, 5.4.2.6, 5.4.2.8 | TtJL18_0027 | -
MNXR56013_i: UDP-glucose:alpha-D-galactose-1-phosphate uridylyltransferase | alpha-D-galactose 1-phosphate(2-) + UDP-D-glucose(2-) ⇌ alpha-D-glucose 1-phosphate(2-) + UDP-alpha-D-galactose | intracellular | 2.7.7.12 | TtJL18_2278 | -
MNXR55998_i: UDP-glucose 4-epimerase | UDP-D-glucose(2-) ⇌ UDP-alpha-D-galactose | intracellular | 5.1.3.2 | TtJL18_1485 | -
MNXR55540_i: UTP:alpha-D-galactose-1-phosphate uridylyltransferase | H(+) + diphosphate(3-) + UDP-alpha-D-galactose ⇌ H(+) + UTP (3-) + alpha-D-galactose 1-phosphate(2-) | intracellular | 2.7.7.10 | TtJL18_2278 | -
MNXR32659_i: ATP:D-galactose 1-phosphotransferase | H(+) + alpha-D-galactose 1-phosphate(2-) + ADP ⇌ ATP + D-galactopyranose | intracellular | 2.7.1.6 | TtJL18_1481 | -
MNXR35877_i: R03634 | raffinose + D-galactopyranose ⇌ stachyose + H2O | intracellular | 3.2.1.22 | TtJL18_2279 | -
MNXR59878_i: R05549 | melibiose + D-galactopyranose ⇌ manninotriose + H2O | intracellular | 3.2.1.22 | TtJL18_2279 | -
MNXR32322_i: Raffinose galactohydrolase | H2O + raffinose ⇌ sucrose + D-galactopyranose | intracellular | 3.2.1.22 | TtJL18_2279 | -
MNXR31560_i: Galactosylglycerol galactohydrolase | H2O + 3-beta-D-galactosyl-sn-glycerol ⇌ alditol + D-galactopyranose | intracellular | 3.2.1.22 | TtJL18_2279 | -
MNXR31168_i: Epimelibiose galactohydrolase | H2O + Epimelibiose ⇌ D-mannopyranose + D-galactopyranose | intracellular | 3.2.1.22 | TtJL18_2279 | -
MNXR55703_i: Melibiitol galactohydrolase | H2O + 1-O-β-D-glucopyranosyl-D-mannitol ⇌ D-glucitol + D-galactopyranose | intracellular | 3.2.1.22 | TtJL18_2279 | -
MNXR31508_i: 3-O-alpha-D-Galactosyl-1D-myo-inositol galactohydrolase | H2O + alpha-D-galactosyl-(1->3)-1D-myo-inositol ⇌ myo-inositol + D-galactopyranose | intracellular | 3.2.1.22 | TtJL18_2279 | -
MNXR31035_i: melibiose galactohydrolase | melibiose + H2O ⇌ D-glucopyranose + D-galactopyranose | intracellular | 3.2.1.20, 3.2.1.22 | TtJL18_2279 | -
MNXR55928_i: sucrose glucohydrolase | sucrose + H2O ⇌ beta-D-fructofuranose + D-glucopyranose | intracellular | 3.2.1.10, 3.2.1.20, 3.2.1.26, 3.2.1.48 | TtJL18_0399 or TtJL18_1598 | -
MNXR59464_i: UTP:D-Tagatose 6-phosphate 1-phosphotransferase | 2 H(+) + D-tagatose 1,6-bisphosphate + UDP ⇌ UTP (3-) + D-tagatofuranose 6-phosphate(2-) | intracellular | 2.7.1.11 | TtJL18_2048 | -
MNXR4173_i: ATP:D-tagatose-6-phosphate 1-phosphotransferase | H(+) + D-tagatose 1,6-bisphosphate + ADP ⇌ ATP + D-tagatofuranose 6-phosphate(2-) | intracellular | 2.7.1.11, 2.7.1.144, 2.7.1.145, 2.7.1.56 | TtJL18_2048 | -
MNXR59463_i: CTP:D-Tagatose 6-phosphate 1-phosphotransferase | 2 H(+) + D-tagatose 1,6-bisphosphate + CDP ⇌ CTP(3-) + D-tagatofuranose 6-phosphate(2-) | intracellular | 2.7.1.11 | TtJL18_2048 | -
MNXR59465_i: ITP:D-Tagatose 6-phosphate 1-phosphotransferase | 2 H(+) + D-tagatose 1,6-bisphosphate + IDP ⇌ ITP(3-) + D-tagatofuranose 6-phosphate(2-) | intracellular | 2.7.1.11 | TtJL18_2048 | -
MNXR14890_i: ATP:alpha-D-glucose 6-phosphotransferase | H(+) + alpha-D-glucose 6-phosphate(2-) + ADP ⇌ ATP + alpha-D-glucose | intracellular | 2.7.1.1, 2.7.1.2 | TtJL18_0090 | -
MNXR14892_i: alpha-D-Glucose 6-phosphate phosphohydrolase | H2O + alpha-D-glucose 6-phosphate(2-) ⇌ phosphate + alpha-D-glucose | intracellular | 3.1.3.9 | TtJL18_0090 | -

Genes: TtJL18_0027, TtJL18_0090, TtJL18_2279, TtJL18_2048, TtJL18_0399, TtJL18_1598, TtJL18_1485, TtJL18_2278, TtJL18_1481